Phosphonate and phosphinate metabolism in an organism or community that the file does not name
Subsystem of SRR9220650.asm1 (Gibbons-Lab/2021_microbiome_course_data), a genome-scale metabolic model of an organism or community that the file does not name. It holds 3 reactions and 1 gene.
The model file names no subsystems; reactions are grouped by the subsystem or pathway that their identifiers have in BiGG, VMH, KEGG or MetaCyc, so a group may be only a fragment of its pathway.

1. 2 aminoethylphosphonate pyruvate transaminase
   2-Aminoethylphosphonate + Pyruvate <=> L-Alanine + Phosphonoacetaldehyde + H+  (cytosol)

2. Phosphonoaldehyde dehydrogenase   NADH
   NADH + O2 + Phosphonoacetaldehyde <=> H2O + NAD+ + Phosphonoacetate  (cytosol)

3. Phosphonoacetate hydrolase
   H2O + Phosphonoacetate => Acetate + Phosphate  (cytosol)
   Genes: k141_152_20